Path2Models BMID000000140947: Naphthalene degradation
Organism: Francisella tularensis subsp. mediasiatica (strain FSC147)
2 reactions and 1 gene.
The model assigns no subsystems; reactions are grouped by the KEGG pathway of their KEGG reaction, so a group may be only a fragment of its pathway. Arrows are two-way because the pipeline did not curate directions.

reaction | equation | compartment | EC | gene rule | PMID
MNXR16994_i: 1-hydroxymethylnaphthalene:NAD+ oxidoreductase | H(+) + NADH(2-) + 1-naphthaldehyde <=> (1-naphthyl)methanol + NAD(+) | intracellular | 1.1.1.1 | FTM_0472 | -
MNXR12173_i: (2-naphthyl)methanol:NAD+ oxidoreductase | H(+) + NADH(2-) + 2-naphthaldehyde <=> (2-naphthyl)methanol + NAD(+) | intracellular | 1.1.1.1, 1.1.1.90 | FTM_0472 | -